A KEGG organism pathway
Organism: Dickeya dianthicola (Prokaryotes > Bacteria > Enterobacteria > Dickeya)
The steps and any description are KEGG's general ones. This genome's genes are matched to them by orthology.

Reaction sequence 1:
1. D-Fructose 6-phosphate => D-Glucosamine 6-phosphate. L-Glutamine + D-Fructose 6-phosphate <=> L-Glutamate + D-Glucosamine 6-phosphate (R00768, EC 2.6.1.16). Catalysed by glutamine---fructose-6-phosphate transaminase (isomerizing): DDI_4249.
2. D-Glucosamine 6-phosphate => alpha-D-Glucosamine 1-phosphate. alpha-D-Glucosamine 1-phosphate <=> D-Glucosamine 6-phosphate (R02060, EC 5.4.2.10). Catalysed by phosphoglucosamine mutase: DDI_0449.
3. alpha-D-Glucosamine 1-phosphate => N-Acetyl-alpha-D-glucosamine 1-phosphate. Acetyl-CoA + alpha-D-Glucosamine 1-phosphate <=> CoA + N-Acetyl-alpha-D-glucosamine 1-phosphate (R05332, EC 2.3.1.157). Catalysed by bifunctional UDP-N-acetylglucosamine pyrophosphorylase / glucosamine-1-phosphate N-acetyltransferase: DDI_4248.
4. N-Acetyl-alpha-D-glucosamine 1-phosphate => UDP-N-acetyl-alpha-D-glucosamine. UTP + N-Acetyl-alpha-D-glucosamine 1-phosphate <=> Diphosphate + UDP-N-acetyl-alpha-D-glucosamine (R00416, EC 2.7.7.23). Catalysed by bifunctional UDP-N-acetylglucosamine pyrophosphorylase / glucosamine-1-phosphate N-acetyltransferase: DDI_4248.
5. UDP-N-acetyl-alpha-D-glucosamine => UDP-N-acetyl-3-(1-carboxyvinyl)-D-glucosamine. Phosphoenolpyruvate + UDP-N-acetyl-alpha-D-glucosamine <=> UDP-N-acetyl-3-(1-carboxyvinyl)-D-glucosamine + Orthophosphate (R00660, EC 2.5.1.7). Catalysed by UDP-N-acetylglucosamine 1-carboxyvinyltransferase: DDI_0061.
6. UDP-N-acetyl-3-(1-carboxyvinyl)-D-glucosamine => UDP-N-acetylmuramate. UDP-N-acetylmuramate + NAD+ <=> UDP-N-acetyl-3-(1-carboxyvinyl)-D-glucosamine + NADH + H+ (R03191, EC 1.3.1.98). Catalysed by UDP-N-acetylmuramate dehydrogenase: DDI_4532. Alternatively: UDP-N-acetylmuramate + NADP+ <=> UDP-N-acetyl-3-(1-carboxyvinyl)-D-glucosamine + NADPH + H+ (R03192, EC 1.3.1.98). Catalysed by UDP-N-acetylmuramate dehydrogenase: DDI_4532.

Reaction sequence 2:
1. Sedoheptulose 7-phosphate <=> D-glycero-beta-D-manno-Heptose 7-phosphate (R05645, EC 5.3.1.28). Catalysed by D-sedoheptulose 7-phosphate isomerase: DDI_3211.
2. D-glycero-beta-D-manno-Heptose 7-phosphate => D-glycero-beta-D-manno-Heptose 1,7-bisphosphate. ATP + D-glycero-beta-D-manno-Heptose 7-phosphate <=> ADP + D-glycero-beta-D-manno-Heptose 1,7-bisphosphate (R05646, EC 2.7.1.167). Catalysed by D-beta-D-heptose 7-phosphate kinase / D-beta-D-heptose 1-phosphate adenosyltransferase: DDI_3311.
3. D-glycero-beta-D-manno-Heptose 1,7-bisphosphate => D-glycero-beta-D-manno-Heptose 1-phosphate. D-glycero-beta-D-manno-Heptose 1,7-bisphosphate + H2O <=> D-glycero-beta-D-manno-Heptose 1-phosphate + Orthophosphate (R05647, EC 3.1.3.82). Catalysed by D-glycero-D-manno-heptose 1,7-bisphosphate phosphatase: DDI_3255.
4. D-glycero-beta-D-manno-Heptose 1-phosphate => ADP-D-glycero-beta-D-manno-heptose. ATP + D-glycero-beta-D-manno-Heptose 1-phosphate <=> Diphosphate + ADP-D-glycero-beta-D-manno-heptose (R05644, EC 2.7.7.70). Catalysed by D-beta-D-heptose 7-phosphate kinase / D-beta-D-heptose 1-phosphate adenosyltransferase: DDI_3311.
5. ADP-D-glycero-beta-D-manno-heptose <=> ADP-L-glycero-beta-D-manno-heptose (R05176, EC 5.1.3.20). Catalysed by ADP-L-glycero-D-manno-heptose 6-epimerase: DDI_4489.

Reaction sequence 3:
1. D-Ribulose 5-phosphate => D-Arabinose 5-phosphate. D-Arabinose 5-phosphate <=> D-Ribulose 5-phosphate (R01530, EC 5.3.1.13). Catalysed by arabinose-5-phosphate isomerase: DDI_0051.
2. D-Arabinose 5-phosphate => 3-Deoxy-D-manno-octulosonate 8-phosphate. 3-Deoxy-D-manno-octulosonate 8-phosphate + Orthophosphate <=> Phosphoenolpyruvate + D-Arabinose 5-phosphate + H2O (R03254, EC 2.5.1.55). Catalysed by 2-dehydro-3-deoxyphosphooctonate aldolase (KDO 8-P synthase): DDI_2026.
3. 3-Deoxy-D-manno-octulosonate 8-phosphate => 3-Deoxy-D-manno-octulosonate. 3-Deoxy-D-manno-octulosonate 8-phosphate + H2O <=> 3-Deoxy-D-manno-octulosonate + Orthophosphate (R03350, EC 3.1.3.45). Catalysed by 3-deoxy-D-manno-octulosonate 8-phosphate phosphatase (KDO 8-P phosphatase): DDI_0050.
4. 3-Deoxy-D-manno-octulosonate => CMP-3-deoxy-D-manno-octulosonate. CTP + 3-Deoxy-D-manno-octulosonate <=> Diphosphate + CMP-3-deoxy-D-manno-octulosonate (R03351, EC 2.7.7.38). Catalysed by 3-deoxy-manno-octulosonate cytidylyltransferase (CMP-KDO synthetase): DDI_1756.

Reaction sequence 4:
1. UDP-glucose => UDP-glucuronate. UDP-glucose + H2O + 2 NAD+ <=> UDP-glucuronate + 2 NADH + 2 H+ (R00286, EC 1.1.1.22). Catalysed by UDPglucose 6-dehydrogenase: DDI_1127.
2. UDP-glucuronate => UDP-L-Ara4O. UDP-glucuronate + NAD+ <=> UDP-L-Ara4O + CO2 + NADH + H+ (R07658, EC 1.1.1.305). Catalysed by UDP-4-amino-4-deoxy-L-arabinose formyltransferase / UDP-glucuronic acid dehydrogenase (UDP-4-keto-hexauronic acid decarboxylating): DDI_4291.
3. UDP-L-Ara4O => UDP-L-Ara4N. UDP-L-Ara4O + L-Glutamate <=> UDP-L-Ara4N + 2-Oxoglutarate (R07659, EC 2.6.1.87). Catalysed by UDP-4-amino-4-deoxy-L-arabinose-oxoglutarate aminotransferase: DDI_4289.
4. UDP-L-Ara4N => UDP-L-Ara4FN. 10-Formyltetrahydrofolate + UDP-L-Ara4N <=> Tetrahydrofolate + UDP-L-Ara4FN (R07660, EC 2.1.2.13). Catalysed by UDP-4-amino-4-deoxy-L-arabinose formyltransferase / UDP-glucuronic acid dehydrogenase (UDP-4-keto-hexauronic acid decarboxylating): DDI_4291.
5. UDP-L-Ara4FN => Undecaprenyl phosphate alpha-L-Ara4FN. UDP-L-Ara4FN + di-trans,poly-cis-Undecaprenyl phosphate <=> Undecaprenyl phosphate alpha-L-Ara4FN + UDP (R07661, EC 2.4.2.53). Catalysed by undecaprenyl-phosphate 4-deoxy-4-formamido-L-arabinose transferase: DDI_4290.
6. Undecaprenyl phosphate alpha-L-Ara4FN => Undecaprenyl phosphate alpha-L-Ara4N. Undecaprenyl phosphate alpha-L-Ara4FN + H2O <=> Undecaprenyl phosphate alpha-L-Ara4N + Formate (R07662, EC 3.5.1.-). Catalysed by undecaprenyl phosphate-alpha-L-ara4FN deformylase: DDI_4292.

Reaction sequence 5:
1. D-Glucose 1-phosphate => dTDP-glucose. dTTP + D-Glucose 1-phosphate <=> Diphosphate + dTDP-glucose (R02328, EC 2.7.7.24). Catalysed by glucose-1-phosphate thymidylyltransferase: DDI_1117.
2. dTDP-glucose => dTDP-4-oxo-6-deoxy-D-glucose. dTDP-glucose <=> dTDP-4-oxo-6-deoxy-D-glucose + H2O (R06513, EC 4.2.1.46). Catalysed by dTDP-glucose 4,6-dehydratase: DDI_1116.
3. dTDP-4-oxo-6-deoxy-D-glucose <=> dTDP-4-dehydro-beta-L-rhamnose (R06514, EC 5.1.3.13). Catalysed by dTDP-4-dehydrorhamnose 3,5-epimerase: DDI_1118.
4. dTDP-4-dehydro-beta-L-rhamnose => dTDP-L-rhamnose. dTDP-L-rhamnose + NADP+ <=> dTDP-4-dehydro-beta-L-rhamnose + NADPH + H+ (R02777, EC 1.1.1.133). Catalysed by dTDP-4-dehydrorhamnose reductase: DDI_1119.

Reaction sequence 6:
1. D-Glucose 1-phosphate => dTDP-glucose. Reaction R02328 (DDI_1117), as in step 1 of reaction sequence 5.
2. dTDP-glucose => dTDP-4-oxo-6-deoxy-D-glucose. Reaction R06513 (DDI_1116), as in step 2 of reaction sequence 5.
3. dTDP-4-oxo-6-deoxy-D-glucose => dTDP-4-amino-4,6-dideoxy-D-galactose. dTDP-4-amino-4,6-dideoxy-D-galactose + 2-Oxoglutarate <=> dTDP-4-oxo-6-deoxy-D-glucose + L-Glutamate (R04438, EC 2.6.1.59). Catalysed by dTDP-4-amino-4,6-dideoxygalactose transaminase: DDI_4001.
4. dTDP-4-amino-4,6-dideoxy-D-galactose => dTDP-4-acetamido-4,6-dideoxy-alpha-D-galactose. Acetyl-CoA + dTDP-4-amino-4,6-dideoxy-D-galactose <=> CoA + dTDP-4-acetamido-4,6-dideoxy-alpha-D-galactose (R10142, EC 2.3.1.210). Catalysed by dTDP-4-amino-4,6-dideoxy-D-galactose acyltransferase: DDI_4002.

Reaction sequence 7:
1. alpha-D-Glucose => alpha-D-Glucose 6-phosphate. ATP + alpha-D-Glucose <=> ADP + alpha-D-Glucose 6-phosphate (R01786, EC 2.7.1.2). Catalysed by glucokinase: DDI_4341.
2. alpha-D-Glucose 6-phosphate => D-Glucose 1-phosphate. D-Glucose 1-phosphate <=> alpha-D-Glucose 6-phosphate (R00959, EC 5.4.2.2). Catalysed by phosphoglucomutase: DDI_1039.
3. D-Glucose 1-phosphate => UDP-glucose. UTP + D-Glucose 1-phosphate <=> Diphosphate + UDP-glucose (R00289, EC 2.7.7.9). Catalysed by UTP--glucose-1-phosphate uridylyltransferase: DDI_1128, DDI_1886.

Reaction sequence 8:
1. UDP-N-acetyl-alpha-D-glucosamine => UDP-2-acetamido-4-dehydro-2,6-dideoxyglucose. UDP-N-acetyl-alpha-D-glucosamine <=> UDP-2-acetamido-4-dehydro-2,6-dideoxyglucose + H2O (R10266, EC 4.2.1.135). Catalysed by UDP-N-acetylglucosamine 4,6-dehydratase: DDI_0526.
2. UDP-2-acetamido-4-dehydro-2,6-dideoxyglucose => UDP-2-acetamido-2,6-dideoxy-alpha-D-glucose. UDP-2-acetamido-4-dehydro-2,6-dideoxyglucose + NADPH + H+ <=> UDP-2-acetamido-2,6-dideoxy-alpha-D-glucose + NADP+ (R12556, EC 1.1.1.426). Catalysed by UDP-N-acetyl-alpha-D-quinovosamine dehydrogenase: DDI_0527. Alternatively: UDP-2-acetamido-4-dehydro-2,6-dideoxyglucose + NADH + H+ <=> UDP-2-acetamido-2,6-dideoxy-alpha-D-glucose + NAD+ (R12760, EC 1.1.1.426). Catalysed by UDP-N-acetyl-alpha-D-quinovosamine dehydrogenase: DDI_0527.

Reaction sequence 9:
1. D-Fructose 6-phosphate <=> D-Mannose 6-phosphate. D-Mannose 6-phosphate <=> D-Fructose 6-phosphate (R00772, EC 5.3.1.8). Catalysed by mannose-6-phosphate isomerase: DDI_1955.
2. D-Mannose 6-phosphate <=> D-Mannose 1-phosphate (R01818, EC 5.4.2.8). Catalysed by phosphomannomutase: DDI_3688.
3. D-Mannose 1-phosphate => GDP-mannose. GTP + D-Mannose 1-phosphate <=> Diphosphate + GDP-mannose (R00885, EC 2.7.7.13). Catalysed by mannose-1-phosphate guanylyltransferase: DDI_3687.

Reaction sequence 10:
1. alpha-D-Galactose => alpha-D-Galactose 1-phosphate. ATP + alpha-D-Galactose <=> ADP + alpha-D-Galactose 1-phosphate (R01092, EC 2.7.1.6). Catalysed by galactokinase: DDI_1085.
2. alpha-D-Galactose 1-phosphate => UDP-alpha-D-galactose. UDP-glucose + alpha-D-Galactose 1-phosphate <=> D-Glucose 1-phosphate + UDP-alpha-D-galactose (R00955, EC 2.7.7.12). Catalysed by UDPglucose--hexose-1-phosphate uridylyltransferase: DDI_1086.

Reaction sequence 11:
1. GDP-mannose => GDP-4-dehydro-6-deoxy-D-mannose. GDP-mannose <=> GDP-4-dehydro-6-deoxy-D-mannose + H2O (R00888, EC 4.2.1.47). Catalysed by GDPmannose 4,6-dehydratase: DDI_3689.
2. GDP-4-dehydro-6-deoxy-D-mannose => GDP-L-fucose. GDP-L-fucose + NADP+ <=> GDP-4-dehydro-6-deoxy-D-mannose + NADPH + H+ (R05692, EC 1.1.1.271). Catalysed by GDP-L-fucose synthase: DDI_3692.

Reaction sequence 12:
1. UDP-N-acetyl-alpha-D-glucosamine <=> UDP-N-acetyl-D-mannosamine (R00420, EC 5.1.3.14). Catalysed by UDP-N-acetylglucosamine 2-epimerase (non-hydrolysing): DDI_4004.
2. UDP-N-acetyl-D-mannosamine => UDP-N-acetyl-D-mannosaminouronate. UDP-N-acetyl-D-mannosamine + 2 NAD+ + H2O <=> UDP-N-acetyl-D-mannosaminouronate + 2 NADH + 2 H+ (R03317, EC 1.1.1.336). Catalysed by UDP-N-acetyl-D-mannosaminuronic acid dehydrogenase: DDI_4003.

Reaction sequence 13 (genes listed for only part of it):
1. Sedoheptulose 7-phosphate <=> D-glycero-alpha-D-manno-Heptose 7-phosphate (R09769, EC 5.3.1.28). Catalysed by D-sedoheptulose 7-phosphate isomerase: DDI_3211.
2. D-glycero-alpha-D-manno-Heptose 7-phosphate => D-glycero-alpha-D-manno-Heptose 1,7-bisphosphate. Reaction R09770. No gene is listed for this step.
3. D-glycero-alpha-D-manno-Heptose 1,7-bisphosphate => D-glycero-alpha-D-manno-Heptose 1-phosphate. D-glycero-alpha-D-manno-Heptose 1,7-bisphosphate + H2O <=> D-glycero-alpha-D-manno-Heptose 1-phosphate + Orthophosphate (R09771, EC 3.1.3.83). Catalysed by D-glycero-D-manno-heptose 1,7-bisphosphate phosphatase: DDI_3255.
4. D-glycero-alpha-D-manno-Heptose 1-phosphate => GDP-D-glycero-alpha-D-manno-heptose. Reaction R09772. No gene is listed for this step.

Further reactions:
- 1,6-Anhydro-N-acetyl-beta-muramate => N-Acetylmuramic acid 6-phosphate. ATP + 1,6-Anhydro-N-acetyl-beta-muramate + H2O <=> ADP + N-Acetylmuramic acid 6-phosphate (R12755, EC 2.7.1.170). Catalysed by anhydro-N-acetylmuramic acid kinase: DDI_2384.
- UDP-glucuronate <=> UDP-D-galacturonate (R01385, EC 5.1.3.6). Catalysed by UDP-glucuronate 4-epimerase: DDI_1126.
- UDP-glucose <=> UDP-alpha-D-galactose (R00291, EC 5.1.3.2). Catalysed by UDP-glucose 4-epimerase: DDI_1087.
- D-Glucose 1-phosphate => ADP-glucose. ATP + D-Glucose 1-phosphate <=> Diphosphate + ADP-glucose (R00948, EC 2.7.7.27). Catalysed by glucose-1-phosphate adenylyltransferase: DDI_3941.
- alpha-D-Glucose 6-phosphate <=> D-Fructose 6-phosphate (R13199, EC 5.3.1.9). Catalysed by glucose-6-phosphate isomerase: DDI_3794.
- D-Fructose => D-Fructose 6-phosphate. ATP + D-Fructose <=> ADP + D-Fructose 6-phosphate (R00760, EC 2.7.1.4). Catalysed by fructokinase: DDI_0123, DDI_0845, DDI_2041.

Name of this pathway: Biosynthesis of nucleotide sugars - Dickeya dianthicola
KEGG pathway ddq01250
Class: Pathway map

Modules complete in this genome:
- CMP-KDO biosynthesis, ribulose-5P => CMP-KDO (M00063)
- ADP-LDmanHep biosynthesis, sedoheptulose-7P => ADP-LDmanHep (M00064)
- UDP-Glc biosynthesis, Glc => UDP-Glc (M00549)
- Und-P-alpha-L-Ara4N biosynthesis, UDP-Glc => UDP-L-Ara4FN => Und-P-alpha-L-Ara4N (M00761)
- UDP-Gal biosynthesis, Gal => UDP-Gal (M00554)
- dTDP-L-Rha biosynthesis, Glc-1P => dTDP-L-Rha (M00793)
- UDP-GlcNAc biosynthesis, prokaryotes, Fru-6P => UDP-GlcNAc (M00909)
- UDP-MurNAc biosynthesis, Fru-6P => UDP-MurNAc (M00995)
- GDP-L-Fuc biosynthesis, GDP-Man => GDP-L-Fuc (M01016)
- UDP-GlcA/GalA biosynthesis, UDP-Glc => UDP-GlcA => UDP-GalA (M00999)
- UDP-QuiNAc biosynthesis, UDP-GlcNAc => UDP-QuiNAc (M01009)
- UDP-ManNAcA biosynthesis, UDP-GlcNAc => UDP-ManNAcA (M01014)
- dTDP-D-Fuc4NAc biosynthesis, Glc-1P => dTDP-D-Fuc4NAc (M01025)
- GDP-Man biosynthesis, Fru-6P => GDP-Man (M01000)
